The Consensus Genome-Scale Metabolic Model of Yeast (hongzhonglu/digital_cell_course): Transport [er, g]
Organism: Saccharomyces cerevisiae S288C
40 reactions.

1. ceramide-2' (sphinganine:n-C24:0OH) transport (r_1121)
   ceramide-2' (C24) [endoplasmic reticulum] <-> ceramide-2' (C24) [Golgi]
   Evidence: PMID 12484746

2. ceramide-2' (sphinganine:n-C26:0OH) transport (r_1122)
   ceramide-2' (C26) [endoplasmic reticulum] <-> ceramide-2' (C26) [Golgi]
   Evidence: PMID 12484746

3. ceramide-3 (Phytosphingosine:n-C24:0OH) transport (r_1123)
   ceramide-3 (C24) [endoplasmic reticulum] <-> ceramide-3 (C24) [Golgi]
   Evidence: PMID 12484746

4. ceramide-3 (Phytosphingosine:n-C26:0OH) transport (r_1124)
   ceramide-3 (C26) [endoplasmic reticulum] <-> ceramide-3 (C26) [Golgi]
   Evidence: PMID 12484746

5. ceramide transport (r_1676)
   ceramide-1 (C24) [Golgi] <-> ceramide-1 (C24) [endoplasmic reticulum]
   MetaNetX MNXR137412

6. ceramide transport (r_1677)
   ceramide-2 (C24) [Golgi] <-> ceramide-2 (C24) [endoplasmic reticulum]
   MetaNetX MNXR137414

7. ceramide transport (r_1678)
   ceramide-4 (C24) [Golgi] <-> ceramide-4 (C24) [endoplasmic reticulum]

8. ceramide transport (r_1679)
   ceramide-1 (C26) [Golgi] <-> ceramide-1 (C26) [endoplasmic reticulum]
   MetaNetX MNXR137413

9. ceramide transport (r_1680)
   ceramide-2 (C26) [Golgi] <-> ceramide-2 (C26) [endoplasmic reticulum]
   MetaNetX MNXR137415

10. ceramide transport (r_1681)
   ceramide-4 (C26) [Golgi] <-> ceramide-4 (C26) [endoplasmic reticulum]

11. IPC transport (r_1851)
   inositol-P-ceramide A (C24) [Golgi] <-> inositol-P-ceramide A (C24) [endoplasmic reticulum]

12. IPC transport (r_1852)
   inositol-P-ceramide B (C24) [Golgi] <-> inositol-P-ceramide B (C24) [endoplasmic reticulum]

13. IPC transport (r_1853)
   inositol-P-ceramide B' (C24) [Golgi] <-> inositol-P-ceramide B' (C24) [endoplasmic reticulum]

14. IPC transport (r_1854)
   inositol-P-ceramide C (C24) [Golgi] <-> inositol-P-ceramide C (C24) [endoplasmic reticulum]

15. IPC transport (r_1855)
   inositol-P-ceramide D (C24) [Golgi] <-> inositol-P-ceramide D (C24) [endoplasmic reticulum]

16. IPC transport (r_1856)
   inositol-P-ceramide A (C26) [Golgi] <-> inositol-P-ceramide A (C26) [endoplasmic reticulum]

17. IPC transport (r_1857)
   inositol-P-ceramide B (C26) [Golgi] <-> inositol-P-ceramide B (C26) [endoplasmic reticulum]

18. IPC transport (r_1858)
   inositol-P-ceramide B' (C26) [Golgi] <-> inositol-P-ceramide B' (C26) [endoplasmic reticulum]

19. IPC transport (r_1859)
   inositol-P-ceramide C (C26) [Golgi] <-> inositol-P-ceramide C (C26) [endoplasmic reticulum]

20. IPC transport (r_1860)
   inositol-P-ceramide D (C26) [Golgi] <-> inositol-P-ceramide D (C26) [endoplasmic reticulum]

21. M(IP)2C transport (r_1920)
   inositol phosphomannosylinositol phosphoceramide A (C24) [Golgi] <-> inositol phosphomannosylinositol phosphoceramide A (C24) [endoplasmic reticulum]

22. M(IP)2C transport (r_1921)
   inositol phosphomannosylinositol phosphoceramide B (C24) [Golgi] <-> inositol phosphomannosylinositol phosphoceramide B (C24) [endoplasmic reticulum]

23. M(IP)2C transport (r_1922)
   inositol phosphomannosylinositol phosphoceramide B' (C24) [Golgi] <-> inositol phosphomannosylinositol phosphoceramide B' (C24) [endoplasmic reticulum]

24. M(IP)2C transport (r_1923)
   inositol phosphomannosylinositol phosphoceramide C (C24) [Golgi] <-> inositol phosphomannosylinositol phosphoceramide C (C24) [endoplasmic reticulum]

25. M(IP)2C transport (r_1924)
   inositol phosphomannosylinositol phosphoceramide D (C24) [Golgi] <-> inositol phosphomannosylinositol phosphoceramide D (C24) [endoplasmic reticulum]

26. M(IP)2C transport (r_1925)
   inositol phosphomannosylinositol phosphoceramide A (C26) [Golgi] <-> inositol phosphomannosylinositol phosphoceramide A (C26) [endoplasmic reticulum]

27. M(IP)2C transport (r_1926)
   inositol phosphomannosylinositol phosphoceramide B (C26) [Golgi] <-> inositol phosphomannosylinositol phosphoceramide B (C26) [endoplasmic reticulum]

28. M(IP)2C transport (r_1927)
   inositol phosphomannosylinositol phosphoceramide B' (C26) [Golgi] <-> inositol phosphomannosylinositol phosphoceramide B' (C26) [endoplasmic reticulum]

29. M(IP)2C transport (r_1928)
   inositol phosphomannosylinositol phosphoceramide C (C26) [Golgi] <-> inositol phosphomannosylinositol phosphoceramide C (C26) [endoplasmic reticulum]

30. M(IP)2C transport (r_1929)
   inositol phosphomannosylinositol phosphoceramide D (C26) [Golgi] <-> inositol phosphomannosylinositol phosphoceramide D (C26) [endoplasmic reticulum]

31. MIPC transport (r_1937)
   mannosylinositol phosphorylceramide A (C24) [Golgi] <-> mannosylinositol phosphorylceramide A (C24) [endoplasmic reticulum]

32. MIPC transport (r_1938)
   mannosylinositol phosphorylceramide B (C24) [Golgi] <-> mannosylinositol phosphorylceramide B (C24) [endoplasmic reticulum]

33. MIPC transport (r_1939)
   mannosylinositol phosphorylceramide B' (C24) [Golgi] <-> mannosylinositol phosphorylceramide B' (C24) [endoplasmic reticulum]

34. MIPC transport (r_1940)
   mannosylinositol phosphorylceramide C (C24) [Golgi] <-> mannosylinositol phosphorylceramide C (C24) [endoplasmic reticulum]

35. MIPC transport (r_1941)
   mannosylinositol phosphorylceramide D (C24) [Golgi] <-> mannosylinositol phosphorylceramide D (C24) [endoplasmic reticulum]

36. MIPC transport (r_1942)
   mannosylinositol phosphorylceramide A (C26) [Golgi] <-> mannosylinositol phosphorylceramide A (C26) [endoplasmic reticulum]

37. MIPC transport (r_1943)
   mannosylinositol phosphorylceramide B (C26) [Golgi] <-> mannosylinositol phosphorylceramide B (C26) [endoplasmic reticulum]

38. MIPC transport (r_1944)
   mannosylinositol phosphorylceramide B' (C26) [Golgi] <-> mannosylinositol phosphorylceramide B' (C26) [endoplasmic reticulum]

39. MIPC transport (r_1945)
   mannosylinositol phosphorylceramide C (C26) [Golgi] <-> mannosylinositol phosphorylceramide C (C26) [endoplasmic reticulum]

40. MIPC transport (r_1946)
   mannosylinositol phosphorylceramide D (C26) [Golgi] <-> mannosylinositol phosphorylceramide D (C26) [endoplasmic reticulum]